One subsystem of AspWSBS2006 (maureencarey/paradigm), a genome-scale metabolic model of an organism or community that the file does not name: 11 reactions.
The model file names no subsystems; reactions are grouped by the subsystem or pathway that their identifiers have in BiGG, VMH, KEGG or MetaCyc, so a group may be only a fragment of its pathway.

- 2 H2O + Valyl-Histidyl-Asparagine => L-Asparagine + L-Histidine + L-Valine in the cytoplasm. Metabolism (Formation/Degradation) of ValHisAsn, no gene assigned.
- 2 H2O + Leucyl-Leucyl-Tryptophan => 2 L-Leucine + L-Tryptophan in the cytoplasm. Metabolism (Formation/Degradation) of LeuLeuTrp, no gene assigned.
- 2 H2O + H+ + Lysyl-Arginyl-Leucine => L-Arginine + L-Leucine + L-Lysine in the cytoplasm. Metabolism (Formation/Degradation) of LysArgLeu, no gene assigned.
- Asparaginyl-Tyrosyl-Threonine + 2 H2O => L-Asparagine + L-Threonine + L-Tyrosine in the cytoplasm. Metabolism (Formation/Degradation) of AsntyrThr, no gene assigned.
- 2 H2O + Methionyl-Methionyl-Isoleucine => L-Isoleucine + 2 L-Methionine in the cytoplasm. Metabolism (Formation/Degradation) of MetMetIle, no gene assigned.
- 2 H2O + Lysyl-Tyrosyl-Isoleucine => L-Isoleucine + L-Lysine + L-Tyrosine in the cytoplasm. Metabolism (Formation/Degradation) of LystyrIle, no gene assigned.
- 2 H2O + Valyl-Leucyl-Phenylalanine => L-Leucine + L-Phenylalanine + L-Valine in the cytoplasm. Metabolism (Formation/Degradation) of ValLeuPhe, no gene assigned.
- 2 H2O + Isolecyl-Prolyl-Lysine => L-Isoleucine + L-Lysine + L-Proline in the cytoplasm. Metabolism (Formation/Degradation) of IleProLys, no gene assigned.
- Cystyl-Leucyl-Threonine + 2 H2O => L-Cysteine + L-Leucine + L-Threonine in the cytoplasm. Metabolism (Formation/Degradation) of CysLeuThr, no gene assigned.
- 2 H2O + Lysyl-Lysyl-Lysine => 3 L-Lysine in the cytoplasm. Metabolism (Formation/Degradation) of LysLysLys, no gene assigned.
- 2 H2O + Isoleucyl-Asparaginyl-Histidine => L-Asparagine + L-Histidine + L-Isoleucine in the cytoplasm. Metabolism (Formation/Degradation) of IleAsnHis, no gene assigned.

Subsystem: Peptide metabolism